1267754.3 (emmamglass/PATHGENN): Lysine degradation
Organism: Corynebacterium urealyticum DSM 7111
3 reactions and 6 genes.
The model file names no subsystems; reactions are grouped by the subsystem or pathway that their identifiers have in BiGG, VMH, KEGG or MetaCyc, so a group may be only a fragment of its pathway.
Identifiers like cua:CU7111_0573 are KEGG genes, often of other species, which seem to stand in for this genome's matching genes.

1. glutarate-semialdehyde:NAD+ oxidoreductase, EC 1.2.1.20
   5-Oxopentanoate + H2O + NAD <-> Glutarate + NADH + 2 H+  (cytosol)
   Genes: cua:CU7111_0573 or cur:cu1756 or cua:CU7111_1459 or metl:U737_16975

2. L-3-Aminobutyryl-CoA ammonia-lyase, EC 4.3.1.14
   L-3-Aminobutyryl-CoA -> NH3 + Crotonyl-CoA  (cytosol)
   Genes: pei:H9L10_06025

3. Acetyl-CoA:N6-hydroxy-L-lysine 6-acetyltransferase, EC 2.3.1.102
   N6-Hydroxy-L-lysine + Acetyl-CoA -> N6-Acetyl-N6-hydroxylysine + CoA  (cytosol)
   Genes: myo:OEM_28060

Genes: cua:CU7111_0573, cur:cu1756, cua:CU7111_1459, metl:U737_16975, pei:H9L10_06025, myo:OEM_28060